One subsystem of blankName (kaist-sbml/BtaSBML2964), a genome-scale metabolic model of Homo sapiens: 8 reactions and 4 genes.

1. MAR06397, EC 1.8.1.4
   H+ + lipoic acid + NADH ⇌ dihydrolipoate + NAD+  (cytosol)
   Genes: DLD

2. MAR06398, EC 2.7.7.63
   ATP + H+ + lipoic acid → lipoyl-AMP + PPi  (cytosol)
   Genes: LIPT1
   Evidence: PMID 10103005

3. MAR06399, EC 2.7.7.63
   apoA1 + lipoyl-AMP → [protein]-N6-(lipoyl)lysine + AMP + H+  (cytosol)
   Genes: LIPT1

4. protein N6-(dihydrolipoyl)lysine:NAD+ oxidoreductase, EC 1.8.1.4
   [protein]-N6-(lipoyl)lysine + H+ + NADH ⇌ [protein]-N6-(dihydrolipoyl)lysine + NAD+  (cytosol)
   Genes: DLD

5. MAR06400, EC 2.8.1.8, 2.3.1.181
   5 H+ + 7 NADPH + octanoyl-[ACP] + 2 PAPS + 2 SAM → 2 5-deoxyadenosine + 6 H2O + lipoyl-[ACP] + 2 methionine + 7 NADP+ + 2 PAP  (cytosol)
   Genes: LIAS or LIPT2

6. lipoyl-[acp]:protein N6-lipoyltransferase, EC 2.3.1.181
   apoA1 + lipoyl-[ACP] → [ACP] + [protein]-N6-(lipoyl)lysine  (cytosol)
   Genes: LIPT2

7. octanoyl-[acp]:protein N6-octanoyltransferase, EC 2.3.1.181
   apoA1 + octanoyl-[ACP] → [ACP] + [protein]-N6-(octanoyl)lysine  (cytosol)
   Genes: LIPT2

8. [protein]-N6-(octanoyl)-L-lysine:an [Fe-S] cluster scaffold protein carrying a [4Fe-4S]2+ cluster sulfurtransferase, EC 2.8.1.8
   [protein]-N6-(octanoyl)lysine + 5 H+ + 7 NADPH + 2 PAPS + 2 SAM → [protein]-N6-(lipoyl)lysine + 2 5-deoxyadenosine + 6 H2O + 2 methionine + 7 NADP+ + 2 PAP  (cytosol)
   Genes: LIAS

Genes: DLD, LIPT1, LIAS, LIPT2

Subsystem: Lipoic acid metabolism